One subsystem of 1496.5984.PATRIC.KEGGprot.bhi (csbl/cdifficile_diet_interactions), a genome-scale metabolic model of an organism or community that the file does not name: 3 reactions and 4 genes.
The model file names no subsystems; reactions are grouped by the subsystem or pathway that their identifiers have in BiGG, VMH, KEGG or MetaCyc, so a group may be only a fragment of its pathway.
Identifiers like cdf:CD630_07330 are KEGG genes, often of other species, which seem to stand in for this genome's matching genes.

1. ATP:lipoate adenylyltransferase, EC 2.7.7.63
   ATP + (R)-Lipoic acid -> PPi + Lipoyl-AMP  (cytosol)
   Genes: cdf:CD630_07330 or cdf:CD630_00460 or cdf:CD630_16540

2. rxn07585, EC 2.7.7.63
   Lipoyl-AMP + Apoprotein <-> Protein N6-(lipoyl)lysine + AMP + 2 H+  (cytosol)
   Genes: cdf:CD630_07330 or cdf:CD630_00460 or cdf:CD630_16540

3. octanoyl-[acp]:protein N6-octanoyltransferase, EC 2.3.1.181
   Apoprotein + Octanoyl-ACP <-> Protein N6-(octanoyl)lysine + H+ + ACP  (cytosol)
   Genes: bdo:EL88_08185

Genes: cdf:CD630_07330, cdf:CD630_00460, cdf:CD630_16540, bdo:EL88_08185

Subsystem: Lipoic acid metabolism